tarmodel_spmobe4 (hongzhonglu/AlphaGEM): Sulfur metabolism
Organism: an organism or community that the file does not name
14 reactions and 11 genes.

- hydrogen cyanide + thiosulfate <=> 2 H+ + sulphite + thiocyanate in the mitochondrion. thiosulfate:cyanide sulfurtranserase (EC 2.8.1.1, 2.8.1.-), encoded by Q9USJ1 or Q10215. added after new annotation (PR #142) | MetaNetX ID curated (PR #220) | model.S(606,3687) curated (PR #222)
- H2O + NAD + hypotaurine => H+ + NADH + taurine in the cytosol. hypotaurine:NAD+ oxidoreductase (EC 1.8.1.3), no gene assigned. added after the Biolog update (PR #149); rhea:17385;cysteamine S-phosphate_P Source
- 2-oxoglutarate + oxygen + taurine => aminoacetaldehyde + CO2 + H+ + succinate + sulphite in the cytosol. taurine dioxygenase (EC 1.14.11.-), encoded by O74885. PMID 10482536.
- 2-oxoglutarate + oxygen + alkanesulfonate <=> aminoacetaldehyde + CO2 + succinate + sulphite in the cytosol. alkanesulfonate dioxygenase, encoded by O74885. Sulfur volatiles curation (PR #296)
- 4 H+ + 3 NADPH + sulphite => 3 H2O + hydrogen sulfide + 3 NADP(+) in the cytosol. sulfite reductase (NADPH2) (EC 1.8.1.2), encoded by Q09878 and Q1K9C2. model.S(601,786) curated (PR #222)
- hydrogen sulfide + 2 oxygen => H+ + sulphate in the cytosol. Hydrogen sulfide oxidation, no gene assigned. added after the Biolog update (PR #149); general sulfur metabolism_S Source
- ATP + H+ + sulphate => 5'-adenylyl sulfate + diphosphate in the cytosol. sulfate adenylyltransferase (EC 2.7.7.4), encoded by P78937. PMID 197388.
- 5'-adenylyl sulfate + ATP => 3'-phospho-5'-adenylyl sulfate + ADP + H+ in the cytosol. adenylyl-sulfate kinase (EC 2.7.1.25), encoded by Q9P7G9. PMID 1654509.
- 3'-phospho-5'-adenylyl sulfate + TRX1 => adenosine 3',5'-bismonophosphate + H+ + sulphite + TRX1 disulphide in the cytosol. phosphoadenylyl-sulfate reductase (thioredoxin) (EC 1.8.4.8), encoded by (Q9P7L1 and Q10270) or (O14463 and Q10270). PMID 2203779. model.S(601,680) curated (PR #222)
- adenosine 3',5'-bismonophosphate + H2O => AMP + phosphate in the cytosol. 3',5'-bisphosphate nucleotidase (EC 3.1.3.7), encoded by O94505. PMID 7809627.
- TRX1 + 3-mercaptopyruvate <=> hydrogen sulfide + pyruvate + TRX1 disulphide in the cytosol. 3-mercaptopyruvate sulfurtransferase (EC 2.8.1.2), encoded by Q9USJ1. Sulfur volatiles curation (PR #296)
- H2O + trithionate <=> sulphate + thiosulfate in the cytosol. trithionate thiosulfohydrolase (EC 3.12.1.1), no gene assigned. Sulfur volatiles curation (PR #296)
- FMNH2 + oxygen + 2-hydroxyethane-1-sulfonate => FMN + glycolaldehyde + 2 H+ + H2O + sulphite in the cytosol. FMNH2-dependent alkanesulfonate monooxygenase (EC 1.14.14.5), no gene assigned. added after the Biolog update (PR #149); rhea:29715;2-hydroxyethane-1-sulfonate_S Source | model.S(601,3793) curated (PR #222)
- 2-oxoglutarate + L-cysteine <=> L-glutamate + 3-mercaptopyruvate in the cytosol. L-cysteine:2-oxoglutarate aminotransferase (EC 2.6.1.1), no gene assigned. Sulfur volatiles curation (PR #296)